One subsystem of LF_bin_27_pep (JianfengLiu1/Biohydrogen_GEMs_iMeta), a genome-scale metabolic model of an organism or community that the file does not name: 4 reactions.
The model file names no subsystems; reactions are grouped by the subsystem or pathway that their identifiers have in BiGG, VMH, KEGG or MetaCyc, so a group may be only a fragment of its pathway.

1. 4 Aminobenzoate mitochondrial transport via diffusion
   4-Aminobenzoate [cytosol] ⇌ 4-Aminobenzoate [extracellular space]

2. Release of biotin across the basolatral membrane
   Biotin [cytosol] ⇌ Biotin [extracellular space]

3. HAMt
   Hydroxylamine [extracellular space] → Hydroxylamine [cytosol]

4. IBUTt
   Isobutyric acid [cytosol] → Isobutyric acid [extracellular space]

Subsystem: Transport of unknown mechanism